L_lactis_fbc (behzadk/ParaGEM): Glycine and Serine Metabolism
Organism: an organism or community that the file does not name
8 reactions and 9 genes.
The model file names no subsystems; reactions are grouped by the subsystem or pathway that their identifiers have in BiGG, VMH, KEGG or MetaCyc, so a group may be only a fragment of its pathway.

1. D-serine dehydrogenase (DSERDHr)
   NADP+ + D-Serine ⇌ 2-Aminomalonate semialdehyde + H+ + NADPH  (cytosol)
   Genes: AAK05636_1

2. L-serine dehydrogenase (LSERDHr), EC 1.1.1.276
   NADP+ + L-Serine ⇌ 2-Aminomalonate semialdehyde + H+ + NADPH  (cytosol)
   Genes: AAK05407_1 or AAK05636_1

3. Phosphoglycerate dehydrogenase (PGCD), EC 1.1.1.95
   3-Phospho-D-glycerate + NAD+ → 3-Phosphohydroxypyruvate + H+ + NADH  (cytosol)
   Genes: AAK04702_1

4. Phosphoserine transaminase (PSERT), EC 2.6.1.52
   3-Phosphohydroxypyruvate + L-Glutamate → 2-Oxoglutarate + O-Phospho-L-serine  (cytosol)
   Genes: AAK04701_1

5. Phosphoserine phosphatase (L-serine) (PSP_L), EC 3.1.3.3
   H2O + O-Phospho-L-serine → Phosphate + L-Serine  (cytosol)
   Genes: AAK04703_1 or AAK05044_1

6. Glycine hydroxymethyltransferase, reversible (GHMT2r), EC 2.1.2.1
   L-Serine + 5,6,7,8-Tetrahydrofolate ⇌ Glycine + H2O + 5,10-Methylenetetrahydrofolate  (cytosol)
   Genes: AAK04699_1

7. Glycine C-acetyltransferase (GLYAT), EC 2.3.1.37
   Acetyl-CoA + Glycine ⇌ L-2-Amino-3-oxobutanoate + CoA  (cytosol)

8. L-serine deaminase (SERD_L), EC 4.3.1.19
   L-Serine → Ammonium + Pyruvate  (cytosol)
   Genes: AAK04928_1 and AAK04929_1